KBase model GCF_000242635.2: Vitamin B6 metabolism
Organism: Solitalea canadensis DSM 3403
8 reactions and 8 genes.
The model file names no subsystems; reactions are grouped by the subsystem or pathway that their identifiers have in BiGG, VMH, KEGG or MetaCyc, so a group may be only a fragment of its pathway.

1. pyridoxine 5'-phosphate synthase, EC 2.6.99.2
   1-deoxy-D-xylulose5-phosphate + 3-Amino-2-oxopropyl phosphate => 2 H2O + Phosphate + H+ + Pyridoxine phosphate  (cytosol)
   Genes: SOLCA_RS21765
   KEGG R05838

2. Pyridoxine 5-phosphate:oxygen oxidoreductase (deaminating), EC 1.4.3.5
   O2 + Pyridoxine phosphate => Pyridoxal phosphate + H2O2  (cytosol)
   Genes: SOLCA_RS08480 and SOLCA_RS21455
   KEGG R00278

3. D-erythrose 4-phosphate:NAD+ oxidoreductase, EC 1.2.1.72
   H2O + NAD + D-Erythrose4-phosphate => NADH + 2 H+ + 4-Phosphoerythronate  (cytosol)
   Genes: SOLCA_RS02310 and SOLCA_RS13450
   KEGG R01825

4. Pyridoxamine-5'-phosphate:oxygen oxidoreductase (deaminating), EC 1.4.3.5
   H2O + O2 + Pyridoxamine phosphate => NH3 + Pyridoxal phosphate + H2O2  (cytosol)
   Genes: SOLCA_RS08480 and SOLCA_RS21455
   KEGG R00277

5. NAD-dependent threonine 4-phosphate dehydrogenase, EC 1.1.1.262
   NAD + 4-(Phosphonooxy)-threonine <=> NADH + H+ + 2-Amino-3-oxo-4-phosphonooxybutyrate  (cytosol)
   Genes: SOLCA_RS15825
   KEGG R05681

6. O-Phospho-4-hydroxy-L-threonine phospho-lyase (adding water), EC 4.2.3.1
   H2O + 4-(Phosphonooxy)-threonine => Phosphate + 4-Hydroxy-L-threonine  (cytosol)
   Genes: SOLCA_RS20785
   KEGG R05086

7. O-Phospho-4-hydroxy-L-threonine:2-oxoglutarate aminotransferase, EC 2.6.1.52
   2-Oxoglutarate + 4-(Phosphonooxy)-threonine <=> L-Glutamate + 2-Oxo-3-hydroxy-4-phosphobutanoate  (cytosol)
   Genes: SOLCA_RS08835
   KEGG R05085

8. Pyridoxal 5-phosphate synthase
   L-Glutamine + Glyceraldehyde3-phosphate + D-Ribulose5-phosphate => 3 H2O + Phosphate + Pyridoxal phosphate + L-Glutamate + H+  (cytosol)

Genes: SOLCA_RS21765, SOLCA_RS02310, SOLCA_RS13450, SOLCA_RS08480, SOLCA_RS21455, SOLCA_RS15825, SOLCA_RS20785, SOLCA_RS08835